A KEGG organism pathway
Organism: Actinoplanes sp. SE50/110 (Prokaryotes > Bacteria > Actinomycetota > Actinoplanes)
Genes are placed on KEGG's reference pathway by orthology. The organism may not use every step.

Reaction sequence 1 (genes listed for only part of it):
(1) Palmitoyl-CoA => trans-Hexadec-2-enoyl-CoA. Palmitoyl-CoA + FAD <=> trans-Hexadec-2-enoyl-CoA + FADH2 (R01279, EC 1.3.3.6, 1.3.8.7, 1.3.8.8). Catalysed by acyl-CoA oxidase: ACPL_5569; acyl-CoA dehydrogenase: ACPL_2126, fadE (ACPL_2502), fadE (ACPL_5740), acd (ACPL_6241), ACPL_7667; long-chain-acyl-CoA dehydrogenase: fadE (ACPL_2420).
(2) trans-Hexadec-2-enoyl-CoA <=> (S)-3-Hydroxyhexadecanoyl-CoA. (S)-3-Hydroxyhexadecanoyl-CoA <=> trans-Hexadec-2-enoyl-CoA + H2O (R04738, EC 4.2.1.17). Catalysed by enoyl-CoA hydratase: ACPL_7403; 3-hydroxyacyl-CoA dehydrogenase / enoyl-CoA hydratase / 3-hydroxybutyryl-CoA epimerase: fadB (ACPL_2500).
(3) (S)-3-Hydroxyhexadecanoyl-CoA <=> 3-Oxopalmitoyl-CoA. (S)-3-Hydroxyhexadecanoyl-CoA + NAD+ <=> 3-Oxopalmitoyl-CoA + NADH + H+ (R04737, EC 1.1.1.35). Catalysed by 3-hydroxyacyl-CoA dehydrogenase / enoyl-CoA hydratase / 3-hydroxybutyryl-CoA epimerase: fadB.
(4) 3-Oxopalmitoyl-CoA <=> Tetradecanoyl-CoA + Acetyl-CoA. Tetradecanoyl-CoA + Acetyl-CoA <=> CoA + 3-Oxopalmitoyl-CoA (R03991, EC 2.3.1.16). Catalysed by acetyl-CoA acyltransferase: ACPL_4285, ACPL_7090.
(5) Tetradecanoyl-CoA => trans-Tetradec-2-enoyl-CoA. Tetradecanoyl-CoA + FAD <=> trans-Tetradec-2-enoyl-CoA + FADH2 (R03990, EC 1.3.3.6, 1.3.8.7, 1.3.8.8). Catalysed by acyl-CoA oxidase: ACPL_5569; acyl-CoA dehydrogenase: ACPL_2126, fadE, acd, ACPL_7667; long-chain-acyl-CoA dehydrogenase: fadE.
(6) trans-Tetradec-2-enoyl-CoA <=> (S)-3-Hydroxytetradecanoyl-CoA. (S)-3-Hydroxytetradecanoyl-CoA <=> trans-Tetradec-2-enoyl-CoA + H2O (R04740, EC 4.2.1.17). Catalysed by enoyl-CoA hydratase: ACPL_7403; 3-hydroxyacyl-CoA dehydrogenase / enoyl-CoA hydratase / 3-hydroxybutyryl-CoA epimerase: fadB.
(7) (S)-3-Hydroxytetradecanoyl-CoA <=> 3-Oxotetradecanoyl-CoA. (S)-3-Hydroxytetradecanoyl-CoA + NAD+ <=> 3-Oxotetradecanoyl-CoA + NADH (R04739, EC 1.1.1.35). Catalysed by 3-hydroxyacyl-CoA dehydrogenase / enoyl-CoA hydratase / 3-hydroxybutyryl-CoA epimerase: fadB.
(8) 3-Oxotetradecanoyl-CoA <=> Lauroyl-CoA + Acetyl-CoA. Lauroyl-CoA + Acetyl-CoA <=> CoA + 3-Oxotetradecanoyl-CoA (R03858, EC 2.3.1.16). Catalysed by acetyl-CoA acyltransferase: ACPL_4285, ACPL_7090.
(9) Lauroyl-CoA => 2-trans-Dodecenoyl-CoA. Lauroyl-CoA + FAD <=> 2-trans-Dodecenoyl-CoA + FADH2 (R03857, EC 1.3.3.6, 1.3.8.7, 1.3.8.8). Catalysed by acyl-CoA oxidase: ACPL_5569; acyl-CoA dehydrogenase: ACPL_2126, fadE, acd, ACPL_7667; long-chain-acyl-CoA dehydrogenase: fadE.
(10) 2-trans-Dodecenoyl-CoA <=> (S)-3-Hydroxydodecanoyl-CoA. (S)-3-Hydroxydodecanoyl-CoA <=> 2-trans-Dodecenoyl-CoA + H2O (R04170, EC 4.2.1.17). Catalysed by enoyl-CoA hydratase: ACPL_7403; 3-hydroxyacyl-CoA dehydrogenase / enoyl-CoA hydratase / 3-hydroxybutyryl-CoA epimerase: fadB.
(11) (S)-3-Hydroxydodecanoyl-CoA <=> 3-Oxododecanoyl-CoA. (S)-3-Hydroxydodecanoyl-CoA + NAD+ <=> 3-Oxododecanoyl-CoA + NADH + H+ (R04741, EC 1.1.1.35). Catalysed by 3-hydroxyacyl-CoA dehydrogenase / enoyl-CoA hydratase / 3-hydroxybutyryl-CoA epimerase: fadB.
(12) 3-Oxododecanoyl-CoA <=> Decanoyl-CoA + Acetyl-CoA. Decanoyl-CoA + Acetyl-CoA <=> CoA + 3-Oxododecanoyl-CoA (R04742, EC 2.3.1.16). Catalysed by acetyl-CoA acyltransferase: ACPL_4285, ACPL_7090.
(13) Decanoyl-CoA => trans-Dec-2-enoyl-CoA. Decanoyl-CoA + FAD <=> trans-Dec-2-enoyl-CoA + FADH2 (R04754, EC 1.3.3.6, 1.3.8.7, 1.3.8.8). Catalysed by acyl-CoA oxidase: ACPL_5569; acyl-CoA dehydrogenase: ACPL_2126, fadE, acd, ACPL_7667; long-chain-acyl-CoA dehydrogenase: fadE.
(14) trans-Dec-2-enoyl-CoA <=> (S)-Hydroxydecanoyl-CoA. (S)-Hydroxydecanoyl-CoA <=> trans-Dec-2-enoyl-CoA + H2O (R04744, EC 4.2.1.17). Catalysed by enoyl-CoA hydratase: ACPL_7403; 3-hydroxyacyl-CoA dehydrogenase / enoyl-CoA hydratase / 3-hydroxybutyryl-CoA epimerase: fadB.
(15) (S)-Hydroxydecanoyl-CoA <=> 3-Oxodecanoyl-CoA. Reaction R04743. No gene is listed for this step.
(16) 3-Oxodecanoyl-CoA <=> Octanoyl-CoA + Acetyl-CoA. Octanoyl-CoA + Acetyl-CoA <=> CoA + 3-Oxodecanoyl-CoA (R03778, EC 2.3.1.16). Catalysed by acetyl-CoA acyltransferase: ACPL_4285, ACPL_7090.
(17) Octanoyl-CoA => trans-Oct-2-enoyl-CoA. Octanoyl-CoA + FAD <=> trans-Oct-2-enoyl-CoA + FADH2 (R03777, EC 1.3.3.6, 1.3.8.7, 1.3.8.8). Catalysed by acyl-CoA oxidase: ACPL_5569; acyl-CoA dehydrogenase: ACPL_2126, fadE, acd, ACPL_7667; long-chain-acyl-CoA dehydrogenase: fadE.
(18) trans-Oct-2-enoyl-CoA <=> (S)-3-Hydroxyoctanoyl-CoA. (S)-3-Hydroxyoctanoyl-CoA <=> trans-Oct-2-enoyl-CoA + H2O (R04746, EC 4.2.1.17). Catalysed by enoyl-CoA hydratase: ACPL_7403; 3-hydroxyacyl-CoA dehydrogenase / enoyl-CoA hydratase / 3-hydroxybutyryl-CoA epimerase: fadB.
(19) (S)-3-Hydroxyoctanoyl-CoA <=> 3-Oxooctanoyl-CoA. (S)-3-Hydroxyoctanoyl-CoA + NAD+ <=> 3-Oxooctanoyl-CoA + NADH + H+ (R04745, EC 1.1.1.35). Catalysed by 3-hydroxyacyl-CoA dehydrogenase / enoyl-CoA hydratase / 3-hydroxybutyryl-CoA epimerase: fadB.
(20) 3-Oxooctanoyl-CoA <=> Hexanoyl-CoA + Acetyl-CoA. Hexanoyl-CoA + Acetyl-CoA <=> CoA + 3-Oxooctanoyl-CoA (R04747, EC 2.3.1.16). Catalysed by acetyl-CoA acyltransferase: ACPL_4285, ACPL_7090.
(21) Hexanoyl-CoA => trans-Hex-2-enoyl-CoA. Hexanoyl-CoA + FAD <=> trans-Hex-2-enoyl-CoA + FADH2 (R04751, EC 1.3.3.6, 1.3.8.7, 1.3.8.8). Catalysed by acyl-CoA oxidase: ACPL_5569; acyl-CoA dehydrogenase: ACPL_2126, fadE, acd, ACPL_7667; long-chain-acyl-CoA dehydrogenase: fadE.
(22) trans-Hex-2-enoyl-CoA <=> (S)-Hydroxyhexanoyl-CoA. (S)-Hydroxyhexanoyl-CoA <=> trans-Hex-2-enoyl-CoA + H2O (R04749, EC 4.2.1.17). Catalysed by enoyl-CoA hydratase: ACPL_7403; 3-hydroxyacyl-CoA dehydrogenase / enoyl-CoA hydratase / 3-hydroxybutyryl-CoA epimerase: fadB.
(23) (S)-Hydroxyhexanoyl-CoA <=> 3-Oxohexanoyl-CoA. (S)-Hydroxyhexanoyl-CoA + NAD+ <=> 3-Oxohexanoyl-CoA + NADH + H+ (R04748, EC 1.1.1.35). Catalysed by 3-hydroxyacyl-CoA dehydrogenase / enoyl-CoA hydratase / 3-hydroxybutyryl-CoA epimerase: fadB.
(24) 3-Oxohexanoyl-CoA <=> Butanoyl-CoA + Acetyl-CoA. Acetyl-CoA + Butanoyl-CoA <=> CoA + 3-Oxohexanoyl-CoA (R01177, EC 2.3.1.16, 2.3.1.9). Catalysed by acetyl-CoA C-acetyltransferase: fadA (ACPL_2501), ACPL_5497, ACPL_5738, ACPL_7418, ACPL_948; acetyl-CoA acyltransferase: ACPL_4285, ACPL_7090.
(25) Butanoyl-CoA => Crotonoyl-CoA. Butanoyl-CoA + FAD <=> FADH2 + Crotonoyl-CoA (R01175, EC 1.3.3.6, 1.3.8.7). Catalysed by acyl-CoA oxidase: ACPL_5569; acyl-CoA dehydrogenase: ACPL_2126, fadE, acd, ACPL_7667.
(26) Crotonoyl-CoA <=> (S)-3-Hydroxybutanoyl-CoA. (S)-3-Hydroxybutanoyl-CoA <=> Crotonoyl-CoA + H2O (R03026, EC 4.2.1.17). Catalysed by enoyl-CoA hydratase: ACPL_7403; 3-hydroxyacyl-CoA dehydrogenase / enoyl-CoA hydratase / 3-hydroxybutyryl-CoA epimerase: fadB.
(27) (S)-3-Hydroxybutanoyl-CoA <=> Acetoacetyl-CoA. (S)-3-Hydroxybutanoyl-CoA + NAD+ <=> Acetoacetyl-CoA + NADH + H+ (R01975, EC 1.1.1.35). Catalysed by 3-hydroxyacyl-CoA dehydrogenase / enoyl-CoA hydratase / 3-hydroxybutyryl-CoA epimerase: fadB.
(28) Acetoacetyl-CoA <=> Acetyl-CoA. 2 Acetyl-CoA <=> CoA + Acetoacetyl-CoA (R00238, EC 2.3.1.16, 2.3.1.9). Catalysed by acetyl-CoA C-acetyltransferase: fadA, ACPL_5497, ACPL_5738, ACPL_7418, ACPL_948; acetyl-CoA acyltransferase: ACPL_4285, ACPL_7090.

Further reactions:
  Hexadecanoic acid <=> Palmitoyl-CoA. ATP + Hexadecanoic acid + CoA <=> AMP + Palmitoyl-CoA + Diphosphate (R01280, EC 6.2.1.3). Catalysed by long-chain-fatty-acid---CoA ligase: ACPL_1791, ACPL_5204, ACPL_5216, fadD (ACPL_7673), yhfL (ACPL_7867).
  (S)-3-Hydroxybutanoyl-CoA <=> (R)-3-Hydroxybutanoyl-CoA (R03276, EC 5.1.2.3). Catalysed by 3-hydroxyacyl-CoA dehydrogenase / enoyl-CoA hydratase / 3-hydroxybutyryl-CoA epimerase: fadB.
  Glutaryl-CoA => Crotonoyl-CoA. Glutaryl-CoA + FAD <=> FADH2 + Crotonoyl-CoA + CO2 (R02487, EC 1.3.8.6). Catalysed by glutaryl-CoA dehydrogenase: ACPL_555, gcdH (ACPL_6929).
  Aldehyde <=> Fatty acid. Aldehyde + NAD+ + H2O <=> Fatty acid + NADH + H+ (R00631, EC 1.2.1.3). Catalysed by aldehyde dehydrogenase (NAD+): ACPL_7671, ACPL_7755.
  Fatty acid => omega-Hydroxy fatty acid. Fatty acid + Oxygen + 2 Reduced rubredoxin + 2 H+ <=> omega-Hydroxy fatty acid + 2 Oxidized rubredoxin + H2O (R01347, EC 1.14.15.3). Catalysed by alkane 1-monooxygenase: alkB (ACPL_4910).
  Reduced rubredoxin + Alkane => Primary alcohol + Oxidized rubredoxin. Alkane + 2 Reduced rubredoxin + Oxygen + 2 H+ <=> 2 Oxidized rubredoxin + Primary alcohol + H2O (R02281, EC 1.14.15.3). Catalysed by alkane 1-monooxygenase: alkB.

This pathway is Fatty acid degradation - Actinoplanes sp. SE50/110.
KEGG pathway ase00071
Class: Metabolism > Lipid metabolism

Modules complete in this genome:
  beta-Oxidation, acyl-CoA synthesis (M00086)
  beta-Oxidation (M00087)
